One subsystem of bin72.mdl (vicru93/Community-scale-metabolic-modelling-in-AD), a genome-scale metabolic model of an organism or community that the file does not name: 7 reactions and 6 genes.
The model file names no subsystems; reactions are grouped by the subsystem or pathway that their identifiers have in BiGG, VMH, KEGG or MetaCyc, so a group may be only a fragment of its pathway.

1. Ammonia transport via diffusion
   NH3 [extracellular space] ⇌ NH3 [cytosol]
   Genes: bin72.fa_assembly.RAST.CDS.635_mRNA and bin72.fa_assembly.RAST.CDS.635

2. cobalt (Co+2) transport via diffusion (extracellular to periplasm)
   Co2+ [cytosol] ⇌ Co2+ [extracellular space]
   Genes: bin72.fa_assembly.RAST.CDS.1064 and bin72.fa_assembly.RAST.CDS.1064_mRNA

3. chloride (Cl-1) transport via diffusion (extracellular to periplasm)
   Cl- [extracellular space] ⇌ Cl- [cytosol]
   Genes: bin72.fa_assembly.RAST.CDS.1031_mRNA and bin72.fa_assembly.RAST.CDS.1031

4. O2 transport via diffusion
   O2 [extracellular space] → O2 [cytosol]

5. h2s transport (periplasm)
   H2S [cytosol] ⇌ H2S [extracellular space]

6. sulfite transport via diffusion (extracellular to periplasm)
   Sulfite [cytosol] ⇌ Sulfite [extracellular space]

7. thiosulfate transport via diffusion (extracellular to periplasm)
   H2S2O3 [cytosol] ⇌ H2S2O3 [extracellular space]

Genes: bin72.fa_assembly.RAST.CDS.635_mRNA, bin72.fa_assembly.RAST.CDS.635, bin72.fa_assembly.RAST.CDS.1064, bin72.fa_assembly.RAST.CDS.1064_mRNA, bin72.fa_assembly.RAST.CDS.1031_mRNA, bin72.fa_assembly.RAST.CDS.1031

Subsystem: Transport, Outer Membrane Porin